One subsystem of No description (dengxiao01/model_contorl), a genome-scale metabolic model of Schizosaccharomyces pombe 972h-: 6 reactions and 7 genes.
The model file names no subsystems; reactions are grouped by the subsystem or pathway that their identifiers have in BiGG, VMH, KEGG or MetaCyc, so a group may be only a fragment of its pathway.

- NADP(+) + a 1-acyl-sn-glycero-3-phosphate ⇌ a 1-acylglycerone 3-phosphate + NADPH in the generic compartment 1. mnxr147792 (EC 1.1.1.101), encoded by ayr1;SPAC23D3.11. Rhea 33375, 33376; KEGG R02756; MetaNetX MNXR147792.
- CDP-ethanolamine + diphosphate ⇌ CTP + phosphoethanolamine + H(+) in the generic compartment 1. mnxr188629 (EC 2.7.7.14), encoded by ect1. Rhea 24592, 24593; KEGG R02038; MetaNetX MNXR188629.
- CDP-choline + diphosphate ⇌ CTP + H(+) + phosphocholine in the generic compartment 1. mnxr190808 (EC 2.7.7.15, 2.7.7.57), encoded by pcy1. Rhea 18997, 18998; KEGG R01890; MetaNetX MNXR190808.
- H(+) + phosphocholine + ADP ⇌ ATP + choline in the generic compartment 1. mnxr96702 (EC 2.7.1.32), encoded by eki1. Rhea 12837, 12838; KEGG R01021; MetaNetX MNXR96702.
- H(+) + sn-glycerol 3-phosphate + choline ⇌ sn-glycerol 3-phosphocholine + H2O in the generic compartment 1. mnxr100410 (EC 3.1.4.2, 3.1.4.46), encoded by gde1;SPAPB1E7.05. Rhea 16061, 16062; KEGG R01030; MetaNetX MNXR100410.
- NADH + H(+) + dihydroxyacetone phosphate ⇌ sn-glycerol 3-phosphate + NAD(+) in the generic compartment 1. mnxr99876 (EC 1.1.1.8, 1.1.1.94, 1.1.5.3), encoded by gpd1;SPBC215.05 or gpd2;SPAC23D3.04c. Rhea 11092, 11093; KEGG R00842; MetaNetX MNXR99876.

Subsystem: Glycerophospholipid metabolism